Phenylalanine metabolism in Streptococcus agalactiae LMG 15083
Subsystem of AGORA2 Streptococcus agalactiae LMG 15083, a genome-scale metabolic model of Streptococcus agalactiae LMG 15083, version 2.01. It holds 11 reactions and 15 genes.

1. 3-deoxy-D-arabino-heptulosonate 7-phosphate synthetase (DDPA), EC 4.1.2.15
   D-Erythrose 4-phosphate + H2O + Phosphoenolpyruvate => 2-Dehydro-3-deoxy-D-arabino-heptonate 7-phosphate + phosphate  (cytosol)
   Genes: SAG0082_RS0107675 and unknown genes

2. 3-dehydroquinate synthase (DHQS), EC 4.2.3.4
   2-Dehydro-3-deoxy-D-arabino-heptonate 7-phosphate => 3-Dehydroquinate + phosphate  (cytosol)
   Genes: WP_001195735.1 or SAG0082_RS0100485

3. 3-dehydroquinate dehydratase, irreversible (DHQTi), EC 4.2.1.10
   3-Dehydroquinate => 3-Dehydroshikimate + H2O  (cytosol)
   Genes: SAG0082_RS0100490

4. shikimate dehydrogenase (SHK3Dr), EC 1.1.1.25
   3-Dehydroshikimate + H+ + NADPH <=> NADP+ + Shikimate  (cytosol)
   Genes: SAG0082_RS0107645 or WP_001086864.1

5. shikimate kinase (SHKK), EC 2.7.1.71
   ATP + Shikimate => ADP + H+ + Shikimate 5-phosphate  (cytosol)
   Genes: 1105273.3.1192_1.peg

6. 3-phosphoshikimate 1-carboxyvinyltransferase (PSCVT), EC 2.5.1.19
   Phosphoenolpyruvate + Shikimate 5-phosphate <=> 5-O-(1-Carboxyvinyl)-3-phosphoshikimate + phosphate  (cytosol)
   Genes: 1105273.3.1191_6.peg

7. chorismate synthase (CHORS), EC 4.2.3.5
   5-O-(1-Carboxyvinyl)-3-phosphoshikimate => chorismate + phosphate  (cytosol)
   Genes: 1105273.3.96.peg

8. chorismate mutase (CHORM), EC 5.4.99.5
   chorismate => Prephenate  (cytosol)
   Genes: 1105273.3.1348_10.peg or 1105273.3.1948_10.peg

9. L-arogenate:2-oxoglutarate aminotransferase (LARGNAT), EC 2.6.1.57
   L-Arogenate + Oxaloacetate <=> L-aspartate + Prephenate  (cytosol)
   Genes: 1105273.3.1962_21.peg or 1105273.3.603_18.peg

10. Phenylalanine Transaminase (PHETA1), EC 2.6.1.1, 2.6.1.42, 2.6.1.5, 2.6.1.57, 2.6.1.58, 2.6.1.9
   2-Oxoglutarate + L-phenylalanine <=> L-glutamate + keto-phenylpyruvate  (cytosol)
   Genes: 1105273.3.1962_21.peg or 1105273.3.603_18.peg

11. L-Phenylalanine Carboxy-Lyase (PHYCBOXL), EC 4.1.1.28, 4.1.1.53
   H+ + L-phenylalanine => CO2 + 2-phenylethanamine  (cytosol)
   Genes: WP_000019270.1 or SAG0082_RS0104915

Genes: 1105273.3.1348_10.peg, 1105273.3.1948_10.peg, 1105273.3.96.peg, SAG0082_RS0107675, WP_001195735.1, SAG0082_RS0100485, SAG0082_RS0100490, 1105273.3.1962_21.peg, 1105273.3.603_18.peg, WP_000019270.1, SAG0082_RS0104915, 1105273.3.1191_6.peg, SAG0082_RS0107645, WP_001086864.1, 1105273.3.1192_1.peg